371601.815 (emmamglass/ProbioticsAndWomensHealth): Reactions with no subsystem
Organism: Bacteroides xylanisolvens
100 reactions and 231 genes.
Identifiers like alus:STSP2_00020 are KEGG genes, often of other species, which seem to stand in for this genome's matching genes.

- Adenylylselenate + ATP <=> 3'-Phosphoadenylylselenate + ADP + H+ in the cytosol. ATP:adenylylsulfate 3'-phosphotransferase (EC 2.7.1.25), encoded by alus:STSP2_00020 or fer:FNB15_04195 or bbt:BBta_6984 or gxl:H845_1736 or aol:S58_11700 or bxy:BXY_16290.
- 2 GTP <=> cdiGMP + 2 PPi + 2 H+ in the cytosol. Pled (EC 2.7.7.65), encoded by chit:FW415_19480 or mfz:AOB57_012800 or nko:Niako_1300 or twi:Thewi_2388 or pseg:D3H65_14115 or pek:FFJ24_001360 or mpc:Mar181_1915 or sbx:CA265_01480 or gba:J421_2715 or kst:KSMBR1_1896 or pcm:AY601_2202 or tjr:TherJR_1765 or arb:A9P82_06070 or sat:SYN_00875 or pgo:FSB84_16470 or pep:AQ505_20000 or mpur:MARPU_09760 or stha:NCTC11429_05170 or arac:E0W69_007880 or afw:Anae109_2257.
- H2O + cdiGMP <=> 5'-Phosphoguanylyl(3'->5')guanosine + H+ in the cytosol. Phosphodiesterase (Misleading) (EC 3.1.4.52), encoded by vqi:CCZ37_04540.
- UDP-N-acetylglucosamine + [Protein]-L-serine <=> UDP + [Protein]-3-O-(N-acetyl-D-glucosaminyl)-L-serine in the cytosol. UDP-N-acetyl-D-glucosamine:protein-O-beta-N-acetyl-D-glucosaminyl transferase (EC 2.4.1.255), encoded by cyp:PCC8801_3267 or mfn:Ga0123462_2130 or bfz:BAU07_15440 or mana:MAMMFC1_02625 or fmr:Fuma_03294.
- Starch <=> Dextrin in the cytosol. Alpha-Amylase, Amy3, Putative / 1,4-Alpha-D-Glucan Glucanohydrolase, Putative (EC 3.2.1.1), encoded by bxy:BXY_34190 or badl:BADO_1639 or cprv:CYPRO_0421 or bhf:C3V43_01580 or gtm:GT3921_16030.
- Cobalt-precorrin 6B + 2 S-Adenosyl-L-methionine <=> Cobalt-precorrin 8 + CO2 + 2 S-Adenosyl-homocysteine + H+ in the cytosol. precorrin-6Y C5,15-methyltransferase (decarboxylating) (EC 2.1.1.132), encoded by mig:Metig_1024.
- tRNA containing 5-aminomethyl-2-thiouridine + S-Adenosyl-L-methionine <=> tRNA containing 5-methylaminomethyl-2-thiouridylate + S-Adenosyl-homocysteine + H+ in the cytosol. S-adenosyl-L-methionine:tRNA 5-methylaminomethyl-2-thiouridinemethyltransferase (EC 2.1.1.61), encoded by psx:DR96_3688.
- dTDPglucose <=> dTDP-galactose in the cytosol. dTDPglucose 4-epimerase (EC 5.1.3.2), encoded by bxy:BXY_01940 or avs:AWM76_07345 or bmx:BMS_1207 or erl:AOC36_02640 or bvs:BARVI_07710.
- 5beta-Cholestane-3alpha,7alpha,26-triol + NAD <=> 3alpha,7alpha-Dihydroxy-5beta-cholestan-26-al + NADH + H+ in the cytosol. rxn03282 (EC 1.1.1.1), encoded by bfr:BF1290.
- N-Acetylmuramoyl-Ala + H2O <=> N-Acetyl-D-muramoate + L-Alanine in the cytosol. N-Acetylmuramoyl-Ala amidohydrolase (EC 3.5.1.28), encoded by bxy:BXY_14010 or bxy:BXY_07530 or marm:YQ22_15780 or pmw:B2K_16365 or kzo:NCTC404_02059 or aaz:ADJ80_07310 or jeh:EJN90_06415 or bxy:BXY_43090 or bxy:BXY_45280 or boa:Bovatus_03282 or agd:FRZ59_04470 or osp:Odosp_0802 or afla:FHG64_01435 or asb:RATSFB_0177 or boa:Bovatus_00328 or boa:Bovatus_00221 or boa:Bovatus_01104 or bcae:A4V03_18370 or pms:KNP414_01230 or aso:SFBmNL_00249 or bxy:BXY_28680 or bxy:BXY_05110 or ppen:T256_02375 or btho:Btheta7330_01018 or bwe:BcerKBAB4_5027 or cno:NT01CX_2157 or bxy:BXY_40610 or roc:HF520_02550 or boa:Bovatus_02212 or pmq:PM3016_5419 or bpu:BPUM_1158 or bxy:BXY_13220.
- 0.5 L-Alanine + 0.25 L-Arginine + 0.5 L-Asparagine + 0.5 L-Aspartate + 0.05 L-Cysteine + 0.25 L-Glutamine + 0.5 L-Glutamate + 0.5 Glycine + 0.05 L-Histidine + 0.5 L-Isoleucine + 0.5 L-Leucine + 0.5 L-Lysine + 0.25 L-Methionine + 0.5 L-Phenylalanine + 0.25 L-Proline + 0.5 L-Serine + 0.5 L-Threonine + 0.05 L-Tryptophan + 0.25 L-Tyrosine + 0.5 L-Valine + H2O + 20 ATP => Protein biosynthesis + 20 ADP + 20 Phosphate in the cytosol. Protein biosynthesis, no gene assigned.
- 0.4 Protein biosynthesis + 0.15 RNA transcription + 0.05 DNA replication + 0.05 Lipid + 0.2 Cofactor Pool + 20 H2O + 20 ATP => Biomass + 20 ADP + 20 Phosphate in the cytosol. Biomass Reaction, no gene assigned.
- Cyanoglycoside + H2O <=> Cyanohydrin + D-Glucose in the cytosol. Cyanoglycoside glucohydrolase (EC 3.2.1.21), encoded by bvs:BARVI_10635 or pary:A4V02_09075 or bis:DXK01_002960 or boa:Bovatus_03683 or lpk:LACPI_0678 or boa:Bovatus_02460 or bxy:BXY_19000 or bxy:BXY_21760 or bfs:BF9343_2818 or bxy:BXY_19720 or bxy:BXY_25670 or boa:Bovatus_02942 or bxy:BXY_21750 or boa:Bovatus_03153 or bxy:BXY_29180 or btho:Btheta7330_01140 or bxy:BXY_29000 or bxy:BXY_20070 or bxy:BXY_44690.
- D-Glucose + Galactose => LACT + H2O in the cytosol. B-Galactosidase (EC 3.2.1.108, 3.2.1.23), encoded by bxy:BXY_03840 or tsc:TSC_c19250 or coc:Coch_1011 or est:DN752_14270 or mbas:ALGA_0699 or vbh:CMV30_05015 or bxy:BXY_04110 or pbk:Back11_57910 or bxy:BXY_48310 or bxy:BXY_26210 or dys:G7050_11075 or pmw:B2K_29645 or ttj:TTHB032 or bxy:BXY_46360 or bxy:BXY_33330 or lrs:PX52LOC_03356 or hlr:HALLA_01275 or bxy:BXY_10630 or bxy:BXY_37750 or alus:STSP2_02529 or mro:MROS_0565 or psn:Pedsa_3402 or ttf:THTE_2820.
- Glycodeoxycholate + H2O <=> Deoxycholate + Glycine in the cytosol. Glycodeoxycholate amidohydrolase (EC 3.5.1.24), encoded by boa:Bovatus_02350 or maad:AZF01_05250 or adp:NCTC12871_00060.
- Taurodeoxycholate + H2O <=> Taurine + Deoxycholate in the cytosol. Taurodeoxycholate amidohydrolase (EC 3.5.1.24), encoded by boa:Bovatus_02350 or maad:AZF01_05250 or adp:NCTC12871_00060.
- beta-Cellobiose <=> D-Glucosyl-D-mannose in the cytosol. Cellobiose 2-epimerase (EC 5.1.3.11), encoded by fnk:E1750_12030.
- ATP + D-Fructose <=> ADP + H+ + D-fructose-6-phosphate in the cytosol. Fructokinase (EC 2.7.1.1, 2.7.1.4), encoded by bxy:BXY_14300 or bxy:BXY_35600 or boa:Bovatus_02430 or bxy:BXY_25440 or bme:BMEI1779.
- tRNA uridine + C15812 + ATP <=> tRNA containing s2U + C15811 + PPi + AMP in the cytosol. [enzyme]-S-sulfanylcysteine:tRNA-uridine sulfurtransferase(ATP-hydrolysing) (EC 2.8.1.4), encoded by bxy:BXY_41660 or bxy:BXY_26530 or bxy:BXY_30020.
- 3 H2O + NADP + H2S <=> Sulfite + NADPH + 5 H+ in the cytosol. Hydrogen Sulfide Nadp Oxidoreductase, encoded by aug:URS_1655 or rpc:RPC_0660.
- H2S2O3 + O-Acetyl-L-serine + trdrd <=> Acetate + H+ + Sulfite + L-Cysteine + trdox in the cytosol. O3-Acetyl-L-serine acetate-lyase (adding hydrogen sulfide) (EC 2.5.1.47, 2.5.1.49), encoded by bxy:BXY_09990 or bxy:BXY_14000 or pfla:Pflav_073950 or bxy:BXY_14970 or bcae:A4V03_17920 or taz:TREAZ_3199.
- D-Glc-beta-(1->4)-Glc-alpha-1-diphospho-ditrans,octacis-undecaprenol + GDP-mannose <=> D-Man-alpha-(1->3)-D-Glc-beta-(1->4)-D-Glc-alpha-1-diphospho-ditrans,octacis-undecaprenol + GDP in the cytosol. GDP-mannose:D-Glc-beta-(1->4)-Glc-alpha-1-diphospho-ditrans,octacis-undecaprenol 3-alpha-mannosyltransferase (EC 2.4.1.252), encoded by mmb:Mmol_1788 or ceg:D0C16_09505.
- 14 Farnesylfarnesylgeraniol + 37 1-4-Dihydroxy-2-naphthoate <=> 47 2dmmq7 + 27 CO2 + 14 PPi + 135 H+ in the cytosol. R05617_c, encoded by bxy:BXY_13570.
- H2O + Melibiose <=> Galactose + ALPHA-D-GLUCOSE in the cytosol. Melibiose Galactohydrolase (Glc-A), encoded by bxy:BXY_20040 or bxy:BXY_19750 or bxy:BXY_26070 or pgs:CPT03_12235 or dori:FH5T_01990 or bxy:BXY_27370 or bxy:BXY_26080 or bxy:BXY_19030.
- D-Mannose1-phosphate + ALPHA-D-GLUCOSE => Phosphate + (Glc)1 (Man)1 in the cytosol. 4-O-beta-D-mannopyranosyl-D-glucopyranose:phosphate alpha-D-mannosyltransferase (EC 2.4.1.281), encoded by cew:EKH84_20035 or bxy:BXY_21170 or rix:RO1_18090 or rti:DC20_05255.
- beta-D-Glucose 1-phosphate + ALPHA-D-GLUCOSE => Nigerose + Phosphate in the cytosol. 3-O-alpha-D-glucopyranosyl-D-glucopyranose:phosphate beta-D-glucosyltransferase (EC 2.4.1.279), encoded by plut:EI981_03765.
- 3 Quinolinate + H+ + 5 PRPP => 13 CO + 6 PPi + 3 Nicotinate ribonucleotide in the cytosol. Nicotinate Nucleotide Pyrophosphate Phosphoribosyltransferase Carboxylating, encoded by bcae:A4V03_11675.
- Reducedferredoxin + CO2 + H+ + Succinyl-CoA <=> Oxidizedferredoxin + CoA + 2-Oxoglutarate in the cytosol. 2-oxoglutarate synthase (EC 1.2.7.3), encoded by gsb:GSUB_06830 or bxy:BXY_15370 or bth:BT_0333 or phy:AJ81_02945 or bxy:BXY_19980 or bxy:BXY_15340 or bxy:BXY_19990 or bxy:BXY_15350.
- 2 H+ + 2 Reducedferredoxin <=> 2 Oxidizedferredoxin + H2 in the cytosol. (FeFe)-hydrogenase (EC 1.12.7.2, 1.12.99.-), encoded by ctc:CTC_02417 or atm:ANT_22050 or dwd:DSCW_39420 or mfo:Metfor_0144.
- 12 Reduced-ferredoxins + 40 H2O + 40 ATP + N2 <=> 12 Oxidized-ferredoxins + 40 ADP + 40 Phosphate + 2 NH3 + 26 H+ + 3 H2 in the cytosol. rxn41598_c (EC 1.18.6.2), no gene assigned.
- 2-Hydroxyethyl-ThPP + Pyruvate <=> TPP + (2S)-2-hydroxy-2-methyl-3-oxobutanoate in the cytosol. (S)-2-Acetolactate pyruvate-lyase (carboxylating) (EC 2.2.1.6), encoded by bxy:BXY_12260 or bxy:BXY_12250.
- 2-Oxobutyrate + 2-Hydroxyethyl-ThPP <=> 2-Aceto-2-hydroxybutanoate + TPP in the cytosol. (S)-2-Aceto-2-hydroxybutanoate pyruvate-lyase (carboxylating) (EC 2.2.1.6), encoded by bxy:BXY_12260 or bxy:BXY_12250.
- Pyruvate + 2-Hydroxyethyl-ThPP <=> TPP + ALCTT in the cytosol. 2-Acetolactate pyruvate-lyase (carboxylating) (EC 2.2.1.6), encoded by bxy:BXY_12260 or bxy:BXY_12250.
- 2-Inosose => D-2,3-Diketo 4-deoxy-epi-inositol + H2O in the cytosol. R05659, encoded by add:HUW48_22575 or tez:BKM78_09430.
- tRNA with a 3' cytidine + CTP <=> tRNA with a 3' CC + PPi + H+ in the cytosol. CTP:tRNA cytidylyltransferase (EC 2.7.7.72), encoded by xop:PXO_04446 or gfo:GFO_2283 or maes:Ga0123461_1296.
- tRNA with a 3' CC + ATP <=> tRNA with a 3' CCA end + PPi + H+ in the cytosol. ATP:tRNA adenylyltransferase (EC 2.7.7.72), encoded by xop:PXO_04446 or gfo:GFO_2283 or maes:Ga0123461_1296.
- 4 Cytochrome c2+ + O2 + 4 H+ <=> 4 Cytochrome c3+ + 2 H2O in the cytosol. Cytochrome C Oxidase (EC 1.7.2.1, 1.9.3.1), encoded by hhy:Halhy_4875 or buz:AYM40_01460 or pcaf:DSC91_005712.
- D-Glucuronyl-N-acetyl-1,3-beta-D-galactosaminylproteoglycan + UDP-N-acetyl-D-galactosamine <=> N-Acetyl-beta-D-galactosaminyl-1,4-beta-D-glucuronyl-N-acetyl-1,3- beta-D-galactosaminylproteoglycan + UDP in the cytosol. Udp-N-Acetyl-D-Galactosamine:D-Glucuronyl-N-Acetyl-1,3-Beta-D-Galactosaminylproteoglycan Beta-1,4-N-Acetylgalactosaminyltransferase (EC 2.4.1.175), encoded by fbl:Fbal_0446 or cph:Cpha266_2341 or this:HZT40_01820 or this:HZT40_01845.
- Vitamin K + NADH + H+ <=> Reduced Vitamin K + NAD in the cytosol. NADH:(quinone-acceptor) oxidoreductase (EC 1.6.5.2), encoded by bbp:BBPR_1114 or bcz:BCE33L3128 or dat:HRM2_16600.
- UDP-L-arabinofuranose <=> UDP-L-arabinose in the cytosol. Os03g0599800 protein (EC 5.4.99.30), encoded by cek:D0B88_18290 or bsa:Bacsa_1195.
- Citrate <=> Isocitrate in the cytosol. Aconitate Hydratase, Glyoxysome (EC 4.2.1.3), encoded by bxy:BXY_12310 or hyf:DTO96_101282.
- H2O + 2 NAD + L-Histidinol <=> 2 NADH + 3 H+ + L-Histidine in the cytosol. Histidinol dehydrogenase (EC 1.1.1.23), encoded by tpi:TREPR_3204 or bxy:BXY_42090.
- ATP + H2CO3 + Holo-[carboxylase] <=> Carboxybiotin-carboxyl-carrier protein + ADP + Phosphate + H+ in the cytosol. biotin carboxylase (EC 6.3.4.14), encoded by bxy:BXY_44560 or bxy:BXY_14040.
- Se-Adenosylselenohomocysteine + H2O <=> Selenohomocysteine + Adenosine in the cytosol. Se-Adenosylselenohomocysteine hydrolase (EC 3.3.1.1), encoded by bxy:BXY_19150.
- N-Acetyl-D-hexosamine + ATP <=> 2-acetamido-2-deoxy-1-O-phosphonato-alpha-D-glucopyranose + ADP + H+ in the cytosol. ATP:N-acetyl-D-hexosamine 1-phosphotransferase (EC 2.7.1.162), encoded by arca:HC352_08700.
- ATP + N-Acetyl-beta-D-glucosamine <=> ADP + H+ + 2-acetamido-2-deoxy-1-O-phosphonato-alpha-D-glucopyranose in the cytosol. ATP:N-acetyl-D-glucosamine 1-phosphotransferase (EC 2.7.1.162), encoded by rva:Rvan_3095 or pfus:ADJ77_02985.
- 1,2-Diacyl-3-O-(alpha-D-glucopyranosyl)-sn-glycerol + UDP-glucose <=> Glcalpha1->2Glcalpha1->3acyl2Gro + UDP in the cytosol. Udp-Glucose:1,2-Diacyl-3-O-(Alpha-D-Glucopyranosyl)-Sn-Glycerol (1->2) Glucosyltransferase (EC 2.4.1.208), encoded by bcel:BcellWH2_00192.
- H2O + NAD + UDP-glucose => NADH + 4 H+ + UDPglucuronate in the cytosol. Udp Glucose Nad 6 Oxidoreductase, encoded by buy:D8S85_13710 or bxy:BXY_03150 or bxy:BXY_05490.
- N-Acetyl-beta-D-galactosaminyl-(1->4)-beta-D- glucuronosylproteoglycan + UDPglucuronate <=> beta-D-Glucuronosyl-(1->3)-N-acetyl-beta-D-galactosaminyl-(1->4)- beta-D-glucuronosylproteoglycan + UDP in the cytosol. Alpha-D-Glucuronate:N-Acetyl-Beta-D-Galactosaminyl-(1->4)-Beta-D-Glucuronosyl-Proteoglycan 3-Beta-Glucuronosyltransferase (EC 2.4.1.226), encoded by fbl:Fbal_0446 or cph:Cpha266_2341 or this:HZT40_01820 or this:HZT40_01845.
- Monocarboxylic acid amide + H2O <=> NH3 + Carboxylic acid in the cytosol. Monocarboxylic acid amide amidohydrolase (EC 3.5.1.4), encoded by vei:Veis_0353 or lagg:B0E33_10030.
- H2O + Adenosine 3-5-bisphosphate => Phosphate + AMP in the cytosol. 3'(2'),5'-BISPHOSPHATE-NUCLEOTIDASE-RXN (EC 3.1.3.7), encoded by bxy:BXY_16270 or kst:KSMBR1_2007 or bxy:BXY_30690.
- Acyl-[acyl-carrier protein] + NADP <=> trans-2,3-Dehydroacyl-[acyl-carrier protein] + NADPH + H+ in the cytosol. 1.3.1.10-RXN (EC 1.3.1.104, 1.3.1.39), encoded by spzr:G5C33_03305 or bxy:BXY_32950.
- kdo2-lipid a + Undecaprenyl phosphate alpha-L-Ara4N <=> alpha-Kdo-(2->4)-alpha-Kdo-(2->6)-[4-P-L-Ara4N]-lipid A + (2Z,6Z,10Z,14Z,18Z,22Z,26Z,30Z,34E,38E)-3,7,11,15,19,23,27,31,35,39,43-undecamethyltetratetraconta-2,6,10,14,18,22,26,30,34,38,42-undecaen-1-yl phosphate in the cytosol. 4-amino-4-deoxy-alpha-L-arabinopyranosyl ditrans,octacis-undecaprenyl phosphate:KDO2-lipid A 4-amino-4-deoxy-alpha-L-arabinopyranosyltransferase (EC 2.4.2.43), encoded by dat:HRM2_18310.
- (2Z,6Z,10Z,14Z,18Z,22Z,26Z,30Z,34E,38E)-3,7,11,15,19,23,27,31,35,39,43-undecamethyltetratetraconta-2,6,10,14,18,22,26,30,34,38,42-undecaen-1-yl phosphate + UDP-glucose <=> alpha-D-Glucopyranosyl-diphospho-ditrans,octacis-undecaprenol + UMP in the cytosol. UDP-glucose:ditrans,octacis-undecaprenyl-phosphate glucose phosphotransferase (EC 2.7.8.31), encoded by agv:OJF2_64560 or btho:Btheta7330_02882 or bfs:BF9343_2695 or psu:Psesu_2996 or boa:Bovatus_00228.
- Lipid IV(A) + Undecaprenyl phosphate alpha-L-Ara4N <=> Lipid IIA + (2Z,6Z,10Z,14Z,18Z,22Z,26Z,30Z,34E,38E)-3,7,11,15,19,23,27,31,35,39,43-undecamethyltetratetraconta-2,6,10,14,18,22,26,30,34,38,42-undecaen-1-yl phosphate in the cytosol. Undecaprenyl Phosphate-Alpha-L-Ara4N Transferase (EC 2.4.2.43), encoded by dat:HRM2_18310.
- kdo2-lipid iva + Undecaprenyl phosphate alpha-L-Ara4N <=> 4'-alpha-L-Ara4N-alpha-KDO-(2->4)-alpha-KDO-(2->6)-lipid IVA + (2Z,6Z,10Z,14Z,18Z,22Z,26Z,30Z,34E,38E)-3,7,11,15,19,23,27,31,35,39,43-undecamethyltetratetraconta-2,6,10,14,18,22,26,30,34,38,42-undecaen-1-yl phosphate in the cytosol. Undecaprenyl Phosphate-Alpha-L-Ara4N Transferase (EC 2.4.2.43), encoded by dat:HRM2_18310.
- Base Q + tRNA guanine <=> tRNA queuine + Guanine in the cytosol. tRNA-guanine:queuine tRNA-ribosyltransferase (EC 2.4.2.29), encoded by bxy:BXY_05410 or psf:PSE_3210.
- Dihydrolipoamide + NAD <=> NADH + H+ + Lipoamide in the cytosol. Dihydrolipoamide Dehydrogenase (EC 1.8.1.4), encoded by bxy:BXY_23280 or bxy:BXY_15190 or psez:HME7025_01833.
- Lipoamide + H+ + 3-Methyl-2-oxobutanoate => S-(2-Methylpropionyl)-dihydrolipoamide + CO2 in the cytosol. 3-Methyl-2-Oxobutanoate:Lipoamide Oxidoreductase(Decarboxylating And Acceptor-2-Methylpropanoylating) (EC 1.2.4.4), encoded by sta:STHERM_c19760 or bxy:BXY_15220.
- 2-Oxo-3-methylvalerate + H+ + Lipoamide <=> S-(2-Methylbutanoyl)-dihydrolipoamide + CO2 in the cytosol. 2-oxoisovalerate dehydrogenase, putative / 3-methyl-2-oxobutanoate dehydrogenase, putative / branched-chain alpha-keto acid dehydrogenase E1 alpha subunit, putative (EC 1.2.4.4), encoded by sta:STHERM_c19760 or bxy:BXY_15220.
- NADH + H+ + Oxidized glutathione <=> NAD + 2 GSH in the cytosol. glutathione-disulfide reductase (EC 1.8.1.7), encoded by llm:llmg_2331.
- H2O + ATP + Selenomethionine <=> Se-Adenosylselenomethionine + Phosphate + PPi + H+ in the cytosol. Atp:L-Selenomethione S-Adenosyltransferase (EC 2.5.1.6), encoded by bxy:BXY_23560.
- NAD + 4-(Phosphonooxy)-threonine => NADH + CO2 + 3-Amino-2-oxopropyl phosphate in the cytosol. 4-(phosphonooxy)threonine:NAD oxidoreductase (EC 1.1.1.262), encoded by bth:BT_4374.
- NADH + FAD + H+ <=> NAD + FADH2 in the cytosol. Fadh2:Nad+ Oxidoreductase (EC 1.5.1.37), encoded by psil:PMA3_18105.
- NADH + 2 H+ + Riboflavin <=> Reduced riboflavin + NAD in the cytosol. Reduced-Riboflavin:Nad+ Oxidoreductase (EC 1.5.1.30, 1.5.1.41), encoded by psil:PMA3_18105.
- NADP + 6-O-phosphonato-alpha-D-glucopyranose <=> NADPH + H+ + 6-phospho-D-glucono-1-5-lactone in the cytosol. Glucose 6-Phosphate Dehydrogenase (G6P-A) (EC 1.1.1.49), encoded by bxy:BXY_08900.
- Purine + Ribose 1-phosphate => Nebularine + Phosphate in the cytosol. Purine-Nucleoside:Phosphate Ribosyltransferase (EC 2.4.2.1), encoded by bcac:CGC64_17335.
- 2-Dehydro-D-galactonate + NADP <=> 2,5-diketo-D-gluconate + NADPH + H+ in the cytosol. 2-dehydro-L-idonate:NADP+ 5-oxidoreductase (EC 1.1.1.274), encoded by cgra:CGRAC_2073.
- tRNA containing cnm5s2U + H2O + O2 <=> tRNA containing 5-aminomethyl-2-thiouridine + H2O2 + Glyoxalate in the cytosol. tRNA containing 5-carboxymethylaminomethyl-2-thiouridine:oxygenoxidoreductase (EC 1.5.3.-), encoded by psx:DR96_3688.
- 2 S + S-Adenosyl-L-methionine + Protein N6-(octanoyl)lysine <=> L-Methionine + H+ + 5'-Deoxyadenosine + Protein N6-(lipoyl)lysine in the cytosol. Protein N6 Octanoyl Lysine Sulfur Sulfurtransferase, encoded by bxy:BXY_32990.
- D-GlcA-beta-(1->2)-D-Man-alpha-(1->3)-D-Glc-beta-(1->4)-D-Glc-alpha-1-diphospho-ditrans,octacis-undecaprenol + GDP-mannose <=> D-Man-beta-(1,4)- GlcA-beta-(1,2)-D-Man-alpha-(1,3)-D-Glc-beta-(1,4)-Glc-alpha-1-diphosphoundecaprenol + GDP in the cytosol. GDP-mannose:GlcA-beta-(1->2)-D-Man-alpha-(1->3)-D-Glc-beta-(1->4)-D-Glc-alpha-1-diphospho-ditrans,octacis-undecaprenol 4-beta-mannosyltransferase (EC 2.4.1.251), encoded by mik:FOE78_04005 or ecog:FIV45_07895.
- 1,2-dioctadecanoyl-sn-glycerol 3-phosphate + CTP <=> CDP-1,2-dioctadecanoylglycerol + PPi + H+ in the cytosol. CDP-diacylglycerol synthetase (n-C18:0) (EC 2.7.7.41), no gene assigned.
- Glycerol-3-phosphate + CDP-1,2-dioctadecanoylglycerol <=> Phosphatidylglycerophosphate dioctadecanoyl + CMP in the cytosol. Phosphatidylglycerol synthase (n-C18:0) (EC 2.7.8.5), no gene assigned.
- H2O + Phosphatidylglycerophosphate dioctadecanoyl <=> Phosphate + H+ + Phosphatidylglycerol dioctadecanoyl in the cytosol. phosphatidylglycerol phosphate phosphatase (n-C18:0) (EC 3.1.3.27), no gene assigned.
- 0.005 Phosphatidylglycerol dioctadecanoyl + 0.005 Diglucosyl-1,2 dimyristoylglycerol + 0.005 Phosphatidylglycerophosphate ditetradecanoyl + 0.005 Phosphatidylglycerophosphate dihexadecanoyl + 0.005 Diglucosyl-1,2 dipalmitoylglycerol + 0.005 Monoglucosyl-1,2 dipalmitoylglycerol + 0.005 Monoglucosyl-1,2 dimyristoylglycerol => Lipid in the cytosol. Lipid composition, no gene assigned.
- 1,2-Diacyl-sn-glycerol dihexadecanoyl + UDP-glucose <=> Monoglucosyl-1,2 dipalmitoylglycerol + UDP in the cytosol. palmitoyl-UDP-glucosyltransferase (monoglucosyl), no gene assigned.
- UDP-glucose + Monoglucosyl-1,2 dipalmitoylglycerol <=> Diglucosyl-1,2 dipalmitoylglycerol + UDP in the cytosol. palmitoyl-UDP-glucosyltransferase (diglucosyl), no gene assigned.
- GTP + H+ + dTMP <=> GDP + dTDP in the cytosol. rxn47401_c, no gene assigned.
- CDP-1,2-ditetradecanoylglycerol + H2O <=> 1,2-ditetradecanoyl-sn-glycerol 3-phosphate + CMP + H+ in the cytosol. CDP-Diacylglycerol pyrophostatase (n-C14:0) (EC 3.6.1.26), no gene assigned.
- ATP + 1,2-Diacyl-sn-glycerol ditetradecanoyl <=> ADP + 1,2-ditetradecanoyl-sn-glycerol 3-phosphate in the cytosol. diacylglycerol kinase (n-C14:0) (EC 2.7.1.107), no gene assigned.
- 1-tetradecanoyl-sn-glycerol 3-phosphate + H+ + Myristoyl-ACP <=> 1,2-ditetradecanoyl-sn-glycerol 3-phosphate + ACP in the cytosol. 1-tetradecanoyl-sn-glycerol 3-phosphate O-acyltransferase (n-C14:0) (EC 2.3.1.51), no gene assigned.
- Glycerol-3-phosphate + Myristoyl-ACP <=> 1-tetradecanoyl-sn-glycerol 3-phosphate + ACP in the cytosol. glycerol-3-phosphate acyltransferase (C14:0) (EC 2.3.1.15), no gene assigned.
- 0.005 Mn2+ + 0.005 Na+ + 0.005 Ca2+ + 0.005 K+ + 0.005 BIOT + 0.005 PAN + 0.005 Pyridoxol + 0.005 Folate + 0.005 Nicotinamide + 0.005 ABEE + 0.005 Riboflavin + 0.005 Thiamin + 0.005 Co2+ + 0.005 Mg + 0.005 Fe2+ + 0.005 Cl- + 0.005 Acetyl-CoA + 0.0005 CoA + 0.0005 FAD + 0.005 NAD + 0.005 NADH + 0.005 NADP + 0.005 NADPH + 0.005 ATP + 0.005 ADP + 0.5 Phosphate + 0.005 PPi + 0.005 GTP + 0.005 GDP => Cofactor Pool in the cytosol. Cofactor Pool, no gene assigned.
- dATP + 0.5 dCTP + TTP + 0.5 dGTP + 4 ATP + H2O => DNA replication + 4 ADP + 4 Phosphate + PPi in the cytosol. DNA replication, no gene assigned.
- H2O [extracellular] + 3 Na+ [extracellular] + ATP [cytosol] + 2 K+ [extracellular] <=> ADP [cytosol] + Phosphate [cytosol] + H+ [cytosol] + 2 K+ [cytosol] + 3 Na+ [cytosol]. Sodium Pump (EC 3.6.3.9, 7.2.2.l), no gene assigned.
- 1,2-Diacyl-sn-glycerol ditetradecanoyl + UDP-glucose <=> Monoglucosyl-1,2 dimyristoylglycerol + UDP in the cytosol. myristoyl-UDP-glucosyltransferase (monoglucosyl), no gene assigned.
- UDP-glucose + Monoglucosyl-1,2 dimyristoylglycerol <=> UDP + Diglucosyl-1,2 dimyristoylglycerol in the cytosol. myristoyl-UDP-glucosyltransferase (diglucosyl), no gene assigned.
- ATP + 1,2-Diacyl-sn-glycerol dihexadecanoyl <=> ADP + 1,2-dihexadecanoyl-sn-glycerol 3-phosphate in the cytosol. diacylglycerol kinase (n-C16:0) (EC 2.7.1.107), no gene assigned.
- 1,2-dihexadecanoyl-sn-glycerol 3-phosphate + CTP <=> CDP-1,2-dihexadecanoylglycerol + PPi + H+ in the cytosol. CDP-diacylglycerol synthetase (n-C16:0) (EC 2.7.7.41), no gene assigned.
- Glycerol-3-phosphate + CDP-1,2-dihexadecanoylglycerol <=> Phosphatidylglycerophosphate dihexadecanoyl + CMP in the cytosol. Phosphatidylglycerol synthase (n-C16:0) (EC 2.7.8.5), no gene assigned.
- H2O + 1,2-dihexadecanoyl-sn-glycerol 3-phosphate <=> H+ + Palmitate + 2-hexadecanoyl-sn-glycerol 3-phosphate in the cytosol. Phospholipase A1 (phosphatidate, n-C16:0) (periplasm) (EC 3.1.1.32), no gene assigned.
- 2-hexadecanoyl-sn-glycerol 3-phosphate + H2O <=> 2 H+ + Glycerol-3-phosphate + Palmitate in the cytosol. Lysophospholipase L2 (2-acylglycerophosphotidate, n-C16:0) (EC 3.1.1.5), no gene assigned.
- 1-octadecanoyl-sn-glycerol 3-phosphate + H2O <=> ocdca + H+ + Glycerol-3-phosphate in the cytosol. Lysophospholipase L1 (2-acylglycerophosphotidate, n-C18:0) (periplasm) (EC 3.1.1.5), no gene assigned.
- Glycerol-3-phosphate + CDP-1,2-ditetradecanoylglycerol <=> Phosphatidylglycerophosphate ditetradecanoyl + CMP in the cytosol. Phosphatidylglycerol synthase (n-C14:0) (EC 2.7.8.5), no gene assigned.
- H2O + 1,2-dioctadecanoyl-sn-glycerol 3-phosphate <=> 2 H+ + ocdca + 1-octadecanoyl-sn-glycerol 3-phosphate in the cytosol. Phospholipase A2 (phosphatidate, n-C18:0) (periplasm) (EC 3.1.1.4), no gene assigned.
- 3 O2 + 6 H+ + ProtoporphyrinogenIX <=> 6 H2O + Protoporphyrin in the cytosol. Protoporphyrinogen oxidase (EC 1.3.3.4), no gene assigned.
- 14 NADPH + Acetyl-CoA + 20 H+ + 7 Malonyl-CoA => 6 H2O + 14 NADP + 8 CoA + 7 CO2 + Palmitate in the cytosol. B-Ketoacyl Synthetase (Palmitate, N-C16:0), no gene assigned.
- 0.5 CTP + 0.5 UTP + 2 ATP + 0.5 GTP + H2O => RNA transcription + 2 ADP + 2 Phosphate + PPi in the cytosol. RNA transcription, no gene assigned.
- 16 NADPH + Acetyl-CoA + 23 H+ + 8 Malonyl-CoA => 7 H2O + 16 NADP + 9 CoA + 8 CO2 + ocdca in the cytosol. B-Ketoacyl Synthetase (Octadecanoate), no gene assigned.
- 4 O2 + 2 L-Arginine + 4 H+ + 3 Reduced-flavodoxins <=> 4 H2O + 2 Citrulline + 2 NO + 3 Oxidized-flavodoxins in the cytosol. rxn40643_c (EC 1.14.14.47), no gene assigned.

Genes: agv:OJF2_64560, btho:Btheta7330_02882, bfs:BF9343_2695, psu:Psesu_2996, boa:Bovatus_00228, alus:STSP2_00020, fer:FNB15_04195, bbt:BBta_6984, gxl:H845_1736, aol:S58_11700, bxy:BXY_16290, cew:EKH84_20035, bxy:BXY_21170, rix:RO1_18090, rti:DC20_05255, chit:FW415_19480, mfz:AOB57_012800, nko:Niako_1300, twi:Thewi_2388, pseg:D3H65_14115, pek:FFJ24_001360, mpc:Mar181_1915, sbx:CA265_01480, gba:J421_2715, kst:KSMBR1_1896, pcm:AY601_2202, tjr:TherJR_1765, arb:A9P82_06070, sat:SYN_00875, pgo:FSB84_16470, pep:AQ505_20000, mpur:MARPU_09760, stha:NCTC11429_05170, arac:E0W69_007880, afw:Anae109_2257, bxy:BXY_03840, tsc:TSC_c19250, coc:Coch_1011, est:DN752_14270, mbas:ALGA_0699, vbh:CMV30_05015, bxy:BXY_04110, pbk:Back11_57910, bxy:BXY_48310, bxy:BXY_26210, dys:G7050_11075, pmw:B2K_29645, ttj:TTHB032, bxy:BXY_46360, bxy:BXY_33330, lrs:PX52LOC_03356, hlr:HALLA_01275, bxy:BXY_10630, bxy:BXY_37750, alus:STSP2_02529, mro:MROS_0565, psn:Pedsa_3402, ttf:THTE_2820, cyp:PCC8801_3267, mfn:Ga0123462_2130, bfz:BAU07_15440, mana:MAMMFC1_02625, fmr:Fuma_03294, bxy:BXY_34190, badl:BADO_1639, cprv:CYPRO_0421, bhf:C3V43_01580, gtm:GT3921_16030, mig:Metig_1024, bxy:BXY_01940, avs:AWM76_07345, bmx:BMS_1207, erl:AOC36_02640, bvs:BARVI_07710, bfr:BF1290, bxy:BXY_14010, bxy:BXY_07530, marm:YQ22_15780, pmw:B2K_16365, kzo:NCTC404_02059, aaz:ADJ80_07310, jeh:EJN90_06415, bxy:BXY_43090, bxy:BXY_45280, boa:Bovatus_03282, agd:FRZ59_04470, osp:Odosp_0802, afla:FHG64_01435, asb:RATSFB_0177, boa:Bovatus_00328, boa:Bovatus_00221, boa:Bovatus_01104, bcae:A4V03_18370, pms:KNP414_01230, aso:SFBmNL_00249, bxy:BXY_28680, bxy:BXY_05110, ppen:T256_02375, btho:Btheta7330_01018, bwe:BcerKBAB4_5027, cno:NT01CX_2157, bxy:BXY_40610, roc:HF520_02550, boa:Bovatus_02212, pmq:PM3016_5419, bpu:BPUM_1158, bxy:BXY_13220, bvs:BARVI_10635, pary:A4V02_09075, bis:DXK01_002960, boa:Bovatus_03683, lpk:LACPI_0678, boa:Bovatus_02460, bxy:BXY_19000, bxy:BXY_21760, bfs:BF9343_2818, bxy:BXY_19720, bxy:BXY_25670, boa:Bovatus_02942, bxy:BXY_21750, boa:Bovatus_03153, bxy:BXY_29180, btho:Btheta7330_01140, bxy:BXY_29000, bxy:BXY_20070, bxy:BXY_44690, boa:Bovatus_02350, maad:AZF01_05250, adp:NCTC12871_00060, fnk:E1750_12030, bxy:BXY_14300, bxy:BXY_35600, boa:Bovatus_02430, bxy:BXY_25440, bme:BMEI1779, bxy:BXY_41660, bxy:BXY_26530, bxy:BXY_30020, aug:URS_1655, rpc:RPC_0660, mmb:Mmol_1788, ceg:D0C16_09505, bxy:BXY_13570, bxy:BXY_20040, bxy:BXY_19750, bxy:BXY_26070, pgs:CPT03_12235, dori:FH5T_01990, bxy:BXY_27370, bxy:BXY_26080, bxy:BXY_19030, vqi:CCZ37_04540, bcae:A4V03_11675, gsb:GSUB_06830, bxy:BXY_15370, bth:BT_0333, phy:AJ81_02945, bxy:BXY_19980, bxy:BXY_15340, bxy:BXY_19990, bxy:BXY_15350, bxy:BXY_12260, bxy:BXY_12250, add:HUW48_22575, tez:BKM78_09430, xop:PXO_04446, gfo:GFO_2283, maes:Ga0123461_1296, hhy:Halhy_4875, buz:AYM40_01460, pcaf:DSC91_005712, fbl:Fbal_0446, cph:Cpha266_2341, this:HZT40_01820, this:HZT40_01845, bbp:BBPR_1114, bcz:BCE33L3128, dat:HRM2_16600, cek:D0B88_18290, bsa:Bacsa_1195, bxy:BXY_12310, hyf:DTO96_101282, tpi:TREPR_3204, bxy:BXY_42090, bxy:BXY_44560, bxy:BXY_14040, bxy:BXY_19150, arca:HC352_08700, bcel:BcellWH2_00192, buy:D8S85_13710, bxy:BXY_03150, bxy:BXY_05490, vei:Veis_0353, lagg:B0E33_10030, sta:STHERM_c19760, bxy:BXY_15220, bxy:BXY_16270, kst:KSMBR1_2007, bxy:BXY_30690, spzr:G5C33_03305, bxy:BXY_32950, bxy:BXY_09990, bxy:BXY_14000, pfla:Pflav_073950, bxy:BXY_14970, bcae:A4V03_17920, taz:TREAZ_3199, dat:HRM2_18310, bxy:BXY_05410, psf:PSE_3210, ctc:CTC_02417, atm:ANT_22050, dwd:DSCW_39420, mfo:Metfor_0144, bxy:BXY_23280, bxy:BXY_15190, psez:HME7025_01833, llm:llmg_2331, bxy:BXY_23560, bth:BT_4374, psil:PMA3_18105, bxy:BXY_08900, bcac:CGC64_17335, cgra:CGRAC_2073, rva:Rvan_3095, pfus:ADJ77_02985, psx:DR96_3688, bxy:BXY_32990, mik:FOE78_04005, ecog:FIV45_07895, plut:EI981_03765